One subsystem of KBase model GCF_001606025.1, a genome-scale metabolic model of Psychrobacter alimentarius: 24 reactions and 25 genes.
The model file names no subsystems; reactions are grouped by the subsystem or pathway that their identifiers have in BiGG, VMH, KEGG or MetaCyc, so a group may be only a fragment of its pathway.

1. ATP:L-aspartate 4-phosphotransferase, EC 2.7.2.4
   ATP + L-Aspartate <=> ADP + 4-Phospho-L-aspartate  (cytosol)
   Genes: A3K91_RS04445

2. L-Aspartate-4-semialdehyde:NADP+ oxidoreductase (phosphorylating), EC 1.2.1.11
   NADPH + H+ + 4-Phospho-L-aspartate => NADP + Phosphate + L-Aspartate4-semialdehyde  (cytosol)
   Genes: asd [A3K91_RS04140]

3. L-Homoserine:NAD+ oxidoreductase, EC 1.1.1.3
   NAD + L-Homoserine <=> NADH + H+ + L-Aspartate4-semialdehyde  (cytosol)
   Genes: A3K91_RS01645

4. L-Homoserine:NADP+ oxidoreductase, EC 1.1.1.3
   NADP + L-Homoserine <=> NADPH + H+ + L-Aspartate4-semialdehyde  (cytosol)
   Genes: A3K91_RS01645

5. ATP:(R)-glycerate 3-phosphotransferase, EC 2.7.1.31
   ATP + Glycerate <=> ADP + H+ + 3-Phosphoglycerate  (cytosol)
   Genes: A3K91_RS04970

6. 3-Phospho-D-glycerate:NAD+ 2-oxidoreductase, EC 1.1.1.95
   NAD + 3-Phosphoglycerate <=> NADH + H+ + 3-Phosphonooxypyruvate  (cytosol)
   Genes: serA [A3K91_RS02370]

7. 3-Phosphoserine:2-oxoglutarate aminotransferase, EC 2.6.1.52
   2-Oxoglutarate + phosphoserine <=> L-Glutamate + 3-Phosphonooxypyruvate  (cytosol)
   Genes: serC [A3K91_RS07195]

8. D-Glycerate:NADP+ 2-oxidoreductase, EC 1.1.1.79, 1.1.1.81
   NADP + Glycerate <=> NADPH + H+ + Hydroxypyruvate  (cytosol)
   Genes: A3K91_RS12725

9. D-Glycerate:NAD+ 2-oxidoreductase, EC 1.1.1.26, 1.1.1.29, 1.1.1.81
   NAD + Glycerate <=> NADH + H+ + Hydroxypyruvate  (cytosol)
   Genes: A3K91_RS12725

10. ATP:L-homoserine O-phosphotransferase, EC 2.7.1.39
   ATP + L-Homoserine <=> ADP + H+ + O-Phospho-L-homoserine  (cytosol)
   Genes: A3K91_RS13230

11. O-phospho-L-homoserine phosphate-lyase (adding water;L-threonine-forming), EC 4.2.3.1, 4.2.99.2
   H2O + O-Phospho-L-homoserine => Phosphate + L-Threonine  (cytosol)
   Genes: thrC [A3K91_RS13750]

12. L-threonine ammonia-lyase (2-oxobutanoate-forming), EC 4.3.1.19
   L-Threonine => NH3 + 2-Oxobutyrate  (cytosol)
   Genes: ilvA [A3K91_RS07415]

13. L-Threonine:NAD+ oxidoreductase, EC 1.1.1.103
   NAD + L-Threonine <=> NADH + H+ + L-2-Amino-acetoacetate  (cytosol)
   Genes: tdh [A3K91_RS01225]

14. Acetyl-CoA:glycine C-acetyltransferase, EC 2.3.1.29
   Acetyl-CoA + Glycine <=> CoA + L-2-Amino-acetoacetate  (cytosol)
   Genes: kbl [A3K91_RS01230]

15. O-phospho-L-serine phosphohydrolase, EC 3.1.3.3
   H2O + phosphoserine => Phosphate + L-Serine  (cytosol)
   Genes: A3K91_RS08715 and A3K91_RS08545 and serB [A3K91_RS11990]

16. L-serine ammonia-lyase, EC 4.2.1.13, 4.3.1.17, 4.3.1.19
   L-Serine => NH3 + Pyruvate  (cytosol)
   Genes: A3K91_RS05870

17. 5,10-Methylenetetrahydrofolate:glycine hydroxymethyltransferase, EC 2.1.2.1
   H2O + Glycine + 5-10-Methylenetetrahydrofolate <=> L-Serine + Tetrahydrofolate  (cytosol)
   Genes: glyA [A3K91_RS01850]

18. L-serine hydro-lyase [adding 1-C-(indol-3-yl)glycerol 3-phosphate; L-tryptophan and glyceraldehyde-3-phosphate-forming], EC 4.2.1.20
   L-Serine + Indoleglycerol phosphate => H2O + L-Tryptophan + Glyceraldehyde3-phosphate  (cytosol)
   Genes: trpA [A3K91_RS02810] and trpB [A3K91_RS02805]

19. S-aminomethyldihydrolipoylprotein:(6S)-tetrahydrofolate aminomethyltransferase (ammonia-forming), EC 2.1.2.10
   Tetrahydrofolate + S-Aminomethyldihydrolipoylprotein => NH3 + 5-10-Methylenetetrahydrofolate + Dihydrolipolprotein  (cytosol)
   Genes: gcvT [A3K91_RS08875] and gcvH [A3K91_RS08880]

20. dihydrolipoylprotein:NAD+ oxidoreductase, EC 1.8.1.4
   NAD + Dihydrolipolprotein <=> NADH + H+ + Lipoylprotein  (cytosol)
   Genes: A3K91_RS09265 or (gcvH [A3K91_RS08880] and gcvP [A3K91_RS08890]) or gcvH [A3K91_RS08880]

21. glycine:lipoylprotein oxidoreductase (decarboxylating and acceptor-aminomethylating), EC 1.4.4.2
   Glycine + H+ + Lipoylprotein => CO2 + S-Aminomethyldihydrolipoylprotein  (cytosol)
   Genes: gcvP [A3K91_RS08890]

22. choline dehydrogenase, EC 1.1.1.1
   NAD + Choline <=> NADH + H+ + Betaine aldehyde  (cytosol)
   Genes: betA [A3K91_RS10275]

23. p-cumic alcohol:NAD+ oxidoreductase, EC 1.2.1.8
   H2O + NAD + Betaine aldehyde => NADH + 2 H+ + BET  (cytosol)
   Genes: betB [A3K91_RS10280]

24. p-Cumic alcohol:NADP+ oxidoreductase, EC 1.2.1.8
   H2O + NADP + Betaine aldehyde => NADPH + 2 H+ + BET  (cytosol)
   Genes: betB [A3K91_RS10280]

Subsystem: Glycine, serine and threonine metabolism